Path2Models BMID000000142532: Nicotinate and nicotinamide metabolism
Organism: Desulfobacula toluolica (strain DSM 7467 / Tol2)
17 reactions and 10 genes.
The model assigns no subsystems; reactions are grouped by the KEGG pathway of their KEGG reaction, so a group may be only a fragment of its pathway. Arrows are two-way because the pipeline did not curate directions.

1. L-aspartate:oxygen oxidoreductase, EC 1.4.3.16
   H(+) + hydrogen peroxide + Iminoaspartate ⇌ dioxygen + L-aspartate(1-)  (intracellular)
   Genes: TOL2_C37080

2. L-aspartate:NADP+ oxidoreductase (deaminating), EC 1.4.1.21
   H(+) + H(+) + Iminoaspartate + NADPH ⇌ L-aspartate(1-) + NADP(+)  (intracellular)
   Genes: TOL2_C37080

3. L-aspartate:NAD+ oxidoreductase (deaminating), EC 1.4.1.21
   H(+) + H(+) + NADH(2-) + Iminoaspartate ⇌ L-aspartate(1-) + NAD(+)  (intracellular)
   Genes: TOL2_C37080

4. deamido-NAD+:ammonia ligase (AMP-forming), EC 6.3.1.5, 6.3.5.1
   H(+) + diphosphate(3-) + AMP + NAD(+) ⇌ NH4(+) + ATP + deamido-NAD(2-)  (intracellular)
   Genes: TOL2_C38150

5. ATP:nicotinamide-nucleotide adenylyltransferase, EC 2.7.7.1, 2.7.7.18
   H(+) + nicotinate beta-D-ribonucleotide + ATP ⇌ diphosphate(3-) + deamido-NAD(2-)  (intracellular)
   Genes: TOL2_C31210

6. Deamido-NAD+:L-glutamine amido-ligase (AMP-forming), EC 6.3.1.5, 6.3.5.1
   H2O + ATP + deamido-NAD(2-) + L-glutamine zwitterion ⇌ H(+) + diphosphate(3-) + AMP + NAD(+) + L-glutamate  (intracellular)
   Genes: TOL2_C38150

7. ATP:nicotinamide-nucleotide adenylyltransferase, EC 2.7.7.1, 2.7.7.18
   H(+) + ATP + beta-nicotinamide D-ribonucleotide ⇌ diphosphate(3-) + NAD(+)  (intracellular)
   Genes: TOL2_C31210

8. ATP:NAD+ 2'-phosphotransferase, EC 2.7.1.23
   H(+) + NADP(+) + ADP ⇌ ATP + NAD(+)  (intracellular)
   Genes: TOL2_C38870

9. NADPH:NAD+ oxidoreductase, EC 1.6.1.1, 1.6.1.2
   NADPH + NAD(+) ⇌ NADH(2-) + NADP(+)  (intracellular)
   Genes: TOL2_C38870

10. Nicotinate-nucleotide:pyrophosphate phosphoribosyltransferase (carboxylating), EC 2.4.2.19
   2 H(+) + 5-phosphoribosyl diphosphate + quinolinate(2-) ⇌ diphosphate(3-) + CO(2) + nicotinate beta-D-ribonucleotide  (intracellular)
   Genes: TOL2_C16520

11. Nicotinate D-ribonucleotide phosphohydrolase, EC 3.1.3.5
   nicotinate beta-D-ribonucleotide + H2O ⇌ beta-D-ribosylnicotinate + phosphate  (intracellular)
   Genes: TOL2_C13060

12. Nicotinate D-ribonucleoside:orthophosphate ribosyltransferase, EC 2.4.2.1
   H(+) + nicotinate + alpha-D-ribose 1-phosphate(2-) ⇌ beta-D-ribosylnicotinate + phosphate  (intracellular)
   Genes: TOL2_C38820

13. Nicotinate D-ribonucleotide:diphosphate phosphoribosyltransferase, EC 2.4.2.11
   H(+) + nicotinate + 5-phosphoribosyl diphosphate ⇌ diphosphate(3-) + nicotinate beta-D-ribonucleotide  (intracellular)
   Genes: TOL2_C00230

14. Nicotinamide amidohydrolase, EC 3.5.1.19
   H2O + nicotinamide ⇌ NH4(+) + nicotinate  (intracellular)
   Genes: TOL2_C00240

15. glycerone phosphate:iminosuccinate alkyltransferase (cyclizing), EC 2.5.1.72
   Iminoaspartate + glycerone phosphate ⇌ 2 H2O + quinolinate(2-) + phosphate  (intracellular)
   Genes: TOL2_C03450

16. Nicotinamide ribonucleotide phosphohydrolase, EC 3.1.3.5
   H2O + beta-nicotinamide D-ribonucleotide ⇌ beta-nicotinamide D-riboside + phosphate  (intracellular)
   Genes: TOL2_C13060

17. N-Ribosylnicotinamide:orthophosphate ribosyltransferase, EC 2.4.2.1
   H(+) + nicotinamide + alpha-D-ribose 1-phosphate(2-) ⇌ beta-nicotinamide D-riboside + phosphate  (intracellular)
   Genes: TOL2_C38820

Genes: TOL2_C37080, TOL2_C03450, TOL2_C16520, TOL2_C13060, TOL2_C38820, TOL2_C31210, TOL2_C38150, TOL2_C00230, TOL2_C00240, TOL2_C38870